Pathway: Biosynthesis of secondary metabolites - Peribacillus sp. S4 (part 2 of 2)
KEGG pathway pers01110
Organism: Peribacillus sp. S4 (Prokaryotes > Bacteria > Bacilli > Peribacillus)
The steps and any description are KEGG's general ones. This genome's genes are matched to them by orthology.
Only part of this genome's gene assignments is listed here.

## Further reactions
* 5-Amino-6-(5'-phosphoribosylamino)uracil <=> 5-Amino-6-(5'-phospho-D-ribitylamino)uracil. 5-Amino-6-(5'-phospho-D-ribitylamino)uracil + NADP+ <=> 5-Amino-6-(5'-phosphoribosylamino)uracil + NADPH + H+ (R03458, EC 1.1.1.193). Catalysed by diaminohydroxyphosphoribosylaminopyrimidine deaminase / 5-amino-6-(5-phosphoribosylamino)uracil reductase: ribD.
* 5-Amino-6-(1-D-ribitylamino)uracil + L-3,4-Dihydroxybutan-2-one 4-phosphate <=> 6,7-Dimethyl-8-(D-ribityl)lumazine. 5-Amino-6-(1-D-ribitylamino)uracil + L-3,4-Dihydroxybutan-2-one 4-phosphate <=> 6,7-Dimethyl-8-(D-ribityl)lumazine + 2 H2O + Orthophosphate (R04457, EC 2.5.1.78). Catalysed by 6,7-dimethyl-8-ribityllumazine synthase: ribE (ACJ9PY_02975).
* 6,7-Dimethyl-8-(D-ribityl)lumazine <=> Riboflavin. 2 6,7-Dimethyl-8-(D-ribityl)lumazine <=> Riboflavin + 5-Amino-6-(1-D-ribitylamino)uracil (R00066, EC 2.5.1.9). Catalysed by riboflavin synthase: ribE (ACJ9PY_02965).
* Uroporphyrinogen III <=> Precorrin 2. 2 S-Adenosyl-L-methionine + Uroporphyrinogen III <=> 2 S-Adenosyl-L-homocysteine + Precorrin 2 (R03194, EC 2.1.1.107). Catalysed by uroporphyrin-III C-methyltransferase: cobA (ACJ9PY_11030), cobA (ACJ9PY_12765), cobA (ACJ9PY_13255); uroporphyrinogen III methyltransferase / synthase: cobA.
* Indoleglycerol phosphate <=> Indole. Indoleglycerol phosphate <=> Indole + D-Glyceraldehyde 3-phosphate (R02340, EC 4.2.1.20). Catalysed by tryptophan synthase alpha chain: trpA.
* L-Methionine <=> S-Adenosyl-L-methionine. Orthophosphate + Diphosphate + S-Adenosyl-L-methionine <=> ATP + L-Methionine + H2O (R00177, EC 2.5.1.6). Catalysed by S-adenosylmethionine synthetase: metK (ACJ9PY_23740).
* L-Arogenate <=> L-Phenylalanine. L-Arogenate <=> L-Phenylalanine + H2O + CO2 (R00691, EC 4.2.1.51). Catalysed by prephenate dehydratase: pheA.
* O-Acetyl-L-serine + Hydrogen sulfide <=> L-Cysteine. O-Acetyl-L-serine + Hydrogen sulfide <=> L-Cysteine + Acetate (R00897, EC 2.5.1.47). Catalysed by cysteine synthase: cysK (ACJ9PY_00435), cysK (ACJ9PY_05795).
* Acetyl-CoA <=> Malonyl-CoA. ATP + Acetyl-CoA + HCO3- <=> ADP + Orthophosphate + Malonyl-CoA (R00742, EC 6.4.1.2). Catalysed by acetyl-CoA carboxylase carboxyl transferase subunit beta: accD (ACJ9PY_19315).
* Acetate <=> Acetyl-CoA. ATP + Acetate + CoA <=> AMP + Diphosphate + Acetyl-CoA (R00235, EC 6.2.1.1). Catalysed by acetyl-CoA synthetase: mbcS (ACJ9PY_19495), acsA (ACJ9PY_19555).
* Malonyl-CoA <=> Dodecanoyl-[acyl-carrier protein]. Malonyl-CoA + Acetyl-CoA <=> Dodecanoyl-[acyl-carrier protein] (R11671). Catalysed by 3-oxoacyl-[acyl-carrier protein] reductase: fabG (ACJ9PY_08100), ACJ9PY_14915; enoyl-[acyl-carrier protein] reductase I: fabI (ACJ9PY_06415).
* Oxaloacetate <=> Phosphoenolpyruvate. ATP + Oxaloacetate <=> ADP + Phosphoenolpyruvate + CO2 (R00341, EC 4.1.1.49). Catalysed by phosphoenolpyruvate carboxykinase (ATP): pckA (ACJ9PY_23745).
* Heptaprenylglycerol <=> Diacetylheptaprenylglycerol. Heptaprenylglycerol + 2 Acetyl-CoA <=> Diacetylheptaprenylglycerol + 2 CoA (R12701, EC 2.3.1.-). Catalysed by heptaprenylglycerol acetyltransferase: ACJ9PY_25330.
* Pyruvate <=> Phosphoenolpyruvate. ATP + Pyruvate <=> ADP + Phosphoenolpyruvate (R00200, EC 2.7.1.40). Catalysed by pyruvate kinase: pyk (ACJ9PY_19300).
* Pyruvate <=> Acetyl-CoA. Pyruvate + CoA + NAD+ <=> Acetyl-CoA + CO2 + NADH + H+ (R00209, EC 1.2.1.104). Catalysed by pyruvate dehydrogenase E1 component subunit alpha: pdhA (ACJ9PY_05480), pdhA (ACJ9PY_07440); dihydrolipoyl dehydrogenase: lpdA.
* L-Tyrosine <=> 3-(4-Hydroxyphenyl)pyruvate. L-Tyrosine + H2O + Oxygen <=> 3-(4-Hydroxyphenyl)pyruvate + Ammonia + Hydrogen peroxide (R00729, EC 1.4.3.2). Catalysed by L-amino-acid oxidase: ACJ9PY_11530.
* L-Tyrosine <=> 3-(4-Hydroxyphenyl)pyruvate. L-Tyrosine + 2-Oxoglutarate <=> 3-(4-Hydroxyphenyl)pyruvate + L-Glutamate (R00734, EC 2.6.1.9). Catalysed by histidinol-phosphate aminotransferase: hisC.
* Dimethylallyl diphosphate <=> tRNA containing 6-isopentenyladenosine. Dimethylallyl diphosphate + tRNA adenine <=> Diphosphate + tRNA containing 6-isopentenyladenosine (R01122, EC 2.5.1.75). Catalysed by tRNA dimethylallyltransferase: miaA (ACJ9PY_08685).
* 2-Oxoglutarate <=> Succinyl-CoA. 2-Oxoglutarate + CoA + NAD+ <=> Succinyl-CoA + CO2 + NADH + H+ (R08549, EC 1.2.1.105). Catalysed by dihydrolipoyl dehydrogenase: lpdA; 2-oxoglutarate dehydrogenase E2 component (dihydrolipoamide succinyltransferase): odhB (ACJ9PY_14805).
* L-Glutamate <=> 2-Oxoglutarate. 2 L-Glutamate + NADP+ <=> L-Glutamine + 2-Oxoglutarate + NADPH + H+ (R00114, EC 1.4.1.13). Catalysed by glutamate synthase (NADPH) large chain: gltB (ACJ9PY_23670).
* L-Glutamate <=> L-Glutamyl 5-phosphate. ATP + L-Glutamate <=> ADP + L-Glutamyl 5-phosphate (R00239, EC 2.7.2.11). Catalysed by glutamate 5-kinase: proB (ACJ9PY_16130).
* N-Acetyl-L-glutamate <=> N-Acetyl-L-glutamate 5-phosphate. ATP + N-Acetyl-L-glutamate <=> ADP + N-Acetyl-L-glutamate 5-phosphate (R02649, EC 2.7.2.8). Catalysed by acetylglutamate kinase: argB (ACJ9PY_06210).
* Uroporphyrinogen I <=> Coproporphyrinogen I. Uroporphyrinogen I <=> Coproporphyrinogen I + 4 CO2 (R04972, EC 4.1.1.37). Catalysed by uroporphyrinogen decarboxylase: hemE.
* Heme <=> Heme O. Heme + H2O + trans,trans-Farnesyl diphosphate <=> Heme O + Diphosphate (R07411, EC 2.5.1.141). Catalysed by heme o synthase: cyoE (ACJ9PY_07610).
* L-Serine <=> Pyruvate. L-Serine <=> Pyruvate + Ammonia (R00220, EC 4.3.1.19). Catalysed by threonine dehydratase: ilvA (ACJ9PY_15185).
* O-Phospho-L-serine <=> 3-Phosphonooxypyruvate. O-Phospho-L-serine + 2-Oxoglutarate <=> 3-Phosphonooxypyruvate + L-Glutamate (R04173, EC 2.6.1.52). Catalysed by phosphoserine aminotransferase: serC (ACJ9PY_05880).
* L-Cystathionine <=> L-Homocysteine. L-Cystathionine + H2O <=> L-Homocysteine + Ammonia + Pyruvate (R01286, EC 4.4.1.13). Catalysed by cysteine-S-conjugate beta-lyase: metC (ACJ9PY_05605); cysteine-S-conjugate beta-lyase: ACJ9PY_24510.
* L-Homocysteine <=> L-Methionine. 5-Methyltetrahydrofolate + L-Homocysteine <=> Tetrahydrofolate + L-Methionine (R00946, EC 2.1.1.13). Catalysed by 5-methyltetrahydrofolate--homocysteine methyltransferase: metH (ACJ9PY_14825).
* 2-(2'-Methylthio)ethylmalic acid <=> 3-(2'-Methylthio)ethylmalic acid (R08620, EC 4.2.1.170). Catalysed by 3-isopropylmalate/(R)-2-methylmalate dehydratase large subunit: leuC.
* 2-Oxo-5-methylthiopentanoic acid <=> Homomethionine. 2-Oxo-5-methylthiopentanoic acid + L-Amino acid <=> Homomethionine + 2-Oxo acid (R08622, EC 2.6.1.-). Catalysed by branched-chain amino acid aminotransferase: ACJ9PY_13395.
* L-Homocysteine <=> L-Methionine. 5-Methyltetrahydropteroyltri-L-glutamate + L-Homocysteine <=> Tetrahydropteroyltri-L-glutamate + L-Methionine (R04405, EC 2.1.1.14). Catalysed by 5-methyltetrahydropteroyltriglutamate--homocysteine methyltransferase: metE (ACJ9PY_03850).
* L-Homocysteine <=> L-Methionine. S-Methyl-L-methionine + L-Homocysteine <=> 2 L-Methionine (R11063, EC 2.1.1.10). Catalysed by homocysteine S-methyltransferase: mmuM (ACJ9PY_14055).
* D-Glycerate <=> 2-Phospho-D-glycerate. D-Glycerate + ATP <=> 2-Phospho-D-glycerate + ADP (R08572, EC 2.7.1.165). Catalysed by glycerate 2-kinase: ACJ9PY_12840.
* 2-Phospho-D-glycerate <=> Phosphoenolpyruvate. 2-Phospho-D-glycerate <=> Phosphoenolpyruvate + H2O (R00658, EC 4.2.1.11). Catalysed by enolase 1/2/3: eno (ACJ9PY_25185).
* 2-Phospho-D-glycerate <=> 3-Phospho-D-glycerate (R01518, EC 5.4.2.12). Catalysed by 2,3-bisphosphoglycerate-independent phosphoglycerate mutase: gpmI (ACJ9PY_25190).
* Ammonia <=> L-Glutamine. L-Glutamine + H2O <=> L-Glutamate + Ammonia (R00256, EC 3.5.1.2). Catalysed by phosphoribosylformylglycinamidine synthase subunit PurQ / glutaminase: purQ (ACJ9PY_02225).
* L-Proline <=> (S)-1-Pyrroline-5-carboxylate. L-Proline + NAD+ <=> (S)-1-Pyrroline-5-carboxylate + NADH + H+ (R01248, EC 1.5.1.2). Catalysed by pyrroline-5-carboxylate reductase: proC (ACJ9PY_04715), proC (ACJ9PY_17055), proC (ACJ9PY_22755).
* L-Proline <=> (S)-1-Pyrroline-5-carboxylate. L-Proline + NADP+ <=> (S)-1-Pyrroline-5-carboxylate + NADPH + H+ (R01251, EC 1.5.1.2). Catalysed by pyrroline-5-carboxylate reductase: proC.
* ATP + Glycerol <=> ADP + sn-Glycerol 3-phosphate (R00847, EC 2.7.1.30). Catalysed by glycerol kinase: glpK (ACJ9PY_05560), glpK (ACJ9PY_24115).
* ADP <=> ATP. ATP + NDP <=> ADP + Nucleoside triphosphate (R00331, EC 2.7.4.6). Catalysed by nucleoside-diphosphate kinase: ndk (ACJ9PY_16565).
* N-Acetyl-L-glutamate 5-semialdehyde <=> N-Acetyl-L-glutamate 5-phosphate. N-Acetyl-L-glutamate 5-semialdehyde + Orthophosphate + NADP+ <=> N-Acetyl-L-glutamate 5-phosphate + NADPH + H+ (R03443, EC 1.2.1.38). Catalysed by N-acetyl-gamma-glutamyl-phosphate reductase: argC (ACJ9PY_06200).
* S-Adenosylmethioninamine + Putrescine <=> Spermidine. S-Adenosylmethioninamine + Putrescine <=> 5'-Methylthioadenosine + Spermidine (R01920, EC 2.5.1.16). Catalysed by spermidine synthase: speD (ACJ9PY_22360), speE (ACJ9PY_26120).
* D-Ribulose 5-phosphate <=> D-Xylulose 5-phosphate (R01529, EC 5.1.3.1). Catalysed by ribulose-phosphate 3-epimerase: rpe (ACJ9PY_08040).
* D-Fructose 6-phosphate <=> D-Fructose 1,6-bisphosphate. ATP + D-Fructose 6-phosphate <=> ADP + D-Fructose 1,6-bisphosphate (R00756, EC 2.7.1.11). Catalysed by 6-phosphofructokinase 1: pfkA (ACJ9PY_19305).
* D-Glyceraldehyde 3-phosphate <=> Glycerone phosphate (R01015, EC 5.3.1.1). Catalysed by triosephosphate isomerase (TIM): tpiA (ACJ9PY_25195).
* D-Glyceraldehyde 3-phosphate <=> 3-Phospho-D-glyceroyl phosphate. D-Glyceraldehyde 3-phosphate + Orthophosphate + NAD+ <=> 3-Phospho-D-glyceroyl phosphate + NADH + H+ (R01061, EC 1.2.1.12). Catalysed by glyceraldehyde 3-phosphate dehydrogenase (phosphorylating): gap (ACJ9PY_25205).
* D-Glyceraldehyde 3-phosphate + D-Fructose 6-phosphate <=> D-Erythrose 4-phosphate + D-Xylulose 5-phosphate. D-Fructose 6-phosphate + D-Glyceraldehyde 3-phosphate <=> D-Erythrose 4-phosphate + D-Xylulose 5-phosphate (R01067, EC 2.2.1.1). Catalysed by transketolase: ACJ9PY_05105, tkt (ACJ9PY_09790).
* D-Glyceraldehyde 3-phosphate + Sedoheptulose 7-phosphate <=> D-Xylulose 5-phosphate + D-Ribose 5-phosphate. Sedoheptulose 7-phosphate + D-Glyceraldehyde 3-phosphate <=> D-Ribose 5-phosphate + D-Xylulose 5-phosphate (R01641, EC 2.2.1.1). Catalysed by transketolase: ACJ9PY_05105, tkt.
* D-Ribose 5-phosphate <=> D-Ribulose 5-phosphate (R01056, EC 5.3.1.6). Catalysed by ribose 5-phosphate isomerase B: rpiB (ACJ9PY_25960).
* D-Glyceraldehyde 3-phosphate + Sedoheptulose 7-phosphate <=> D-Erythrose 4-phosphate + D-Fructose 6-phosphate. Sedoheptulose 7-phosphate + D-Glyceraldehyde 3-phosphate <=> D-Erythrose 4-phosphate + D-Fructose 6-phosphate (R08575, EC 2.2.1.2). Catalysed by transaldolase: fsa (ACJ9PY_26025).
* D-Fructose 6-phosphate <=> D-Fructose 1,6-bisphosphate. D-Fructose 1,6-bisphosphate + H2O <=> D-Fructose 6-phosphate + Orthophosphate (R00762, EC 3.1.3.11). Catalysed by fructose-1,6-bisphosphatase II: glpX (ACJ9PY_26015).
* 2-Oxoadipate <=> Glutaryl-CoA. 2-Oxoadipate + CoA + NAD+ <=> Glutaryl-CoA + CO2 + NADH + H+ (R01933, EC 1.2.1.-). Catalysed by dihydrolipoyl dehydrogenase: lpdA; 2-oxoglutarate dehydrogenase E2 component (dihydrolipoamide succinyltransferase): odhB.
* Indole <=> L-Tryptophan. L-Serine + Indole <=> L-Tryptophan + H2O (R00674, EC 4.2.1.20). Catalysed by tryptophan synthase alpha chain: trpA.
* S-Adenosyl-L-methionine <=> S-Adenosylmethioninamine. S-Adenosyl-L-methionine + H+ <=> S-Adenosylmethioninamine + CO2 (R00178, EC 4.1.1.50). Catalysed by S-adenosylmethionine decarboxylase: speD (ACJ9PY_12970), speD (ACJ9PY_19210).
* 2,3,4,5-Tetrahydrodipicolinate <=> N-Acetyl-L-2-amino-6-oxopimelate. 2,3,4,5-Tetrahydrodipicolinate + Acetyl-CoA + H2O <=> N-Acetyl-L-2-amino-6-oxopimelate + CoA (R04364, EC 2.3.1.89). Catalysed by tetrahydrodipicolinate N-acetyltransferase: dapD (ACJ9PY_07395).
* L-Arginine <=> Urea + L-Ornithine. L-Arginine + H2O <=> L-Ornithine + Urea (R00551, EC 3.5.3.1). Catalysed by arginase: rocF (ACJ9PY_00990), rocF (ACJ9PY_12295).
* Agmatine <=> Putrescine. Agmatine + H2O <=> Putrescine + Urea (R01157, EC 3.5.3.11). Catalysed by agmatinase: speB (ACJ9PY_04305), speB (ACJ9PY_26115).
* Isocitrate <=> Oxalosuccinate. Isocitrate + NADP+ <=> Oxalosuccinate + NADPH + H+ (R01899, EC 1.1.1.42). Catalysed by isocitrate dehydrogenase: icd (ACJ9PY_19265).
* Oxalosuccinate <=> 2-Oxoglutarate. Oxalosuccinate <=> 2-Oxoglutarate + CO2 (R00268, EC 1.1.1.42). Catalysed by isocitrate dehydrogenase: icd.
* (S)-Malate <=> Fumarate. (S)-Malate <=> Fumarate + H2O (R01082, EC 4.2.1.2). Catalysed by fumarate hydratase, class II: fumC (ACJ9PY_05615).
* alpha-D-Glucose 6-phosphate <=> beta-D-Glucose 6-phosphate (R02739, EC 5.3.1.9). Catalysed by glucose-6-phosphate isomerase: ACJ9PY_24455.
* beta-D-Glucose 6-phosphate <=> D-Glucono-1,5-lactone 6-phosphate. beta-D-Glucose 6-phosphate + NADP+ <=> D-Glucono-1,5-lactone 6-phosphate + NADPH + H+ (R02736, EC 1.1.1.363, 1.1.1.49). Catalysed by glucose-6-phosphate 1-dehydrogenase: zwf (ACJ9PY_17095).
* 6-Phospho-D-gluconate <=> D-Ribulose 5-phosphate. 6-Phospho-D-gluconate + NADP+ <=> D-Ribulose 5-phosphate + CO2 + NADPH + H+ (R01528, EC 1.1.1.44). Catalysed by 6-phosphogluconate dehydrogenase: gnd (ACJ9PY_01970), gndA (ACJ9PY_17105).
* 6-Phospho-D-gluconate <=> D-Ribulose 5-phosphate. 6-Phospho-D-gluconate + NAD+ <=> D-Ribulose 5-phosphate + CO2 + NADH + H+ (R10221, EC 1.1.1.343). Catalysed by 6-phosphogluconate dehydrogenase: gnd, gndA.
* beta-D-Glucose 6-phosphate <=> D-Glucono-1,5-lactone 6-phosphate. beta-D-Glucose 6-phosphate + NAD+ <=> D-Glucono-1,5-lactone 6-phosphate + NADH + H+ (R10907, EC 1.1.1.363). Catalysed by glucose-6-phosphate 1-dehydrogenase: zwf.
* alpha-D-Glucose 6-phosphate <=> beta-D-Fructose 6-phosphate (R02740, EC 5.3.1.9). Catalysed by glucose-6-phosphate isomerase: ACJ9PY_24455.
* alpha-D-Glucose 6-phosphate <=> D-Fructose 6-phosphate (R13199, EC 5.3.1.9). Catalysed by glucose-6-phosphate isomerase: ACJ9PY_24455.
* D-Gluconic acid <=> 6-Phospho-D-gluconate. ATP + D-Gluconic acid <=> ADP + 6-Phospho-D-gluconate (R01737, EC 2.7.1.12). Catalysed by gluconokinase: gntK (ACJ9PY_01960), gntK (ACJ9PY_26275).
* D-Glucose 6-phosphate <=> D-Fructose 6-phosphate (R00771, EC 5.3.1.9). Catalysed by glucose-6-phosphate isomerase: ACJ9PY_24455.
* L-Homoserine <=> O-Succinyl-L-homoserine. Succinyl-CoA + L-Homoserine <=> CoA + O-Succinyl-L-homoserine (R01777, EC 2.3.1.46). Catalysed by homoserine O-succinyltransferase/O-acetyltransferase: metA (ACJ9PY_15270).
* O-Succinyl-L-homoserine <=> Succinate + L-Cystathionine. O-Succinyl-L-homoserine + L-Cysteine <=> L-Cystathionine + Succinate (R03260, EC 2.5.1.48). Catalysed by cystathionine gamma-synthase: ACJ9PY_08760.
* Succinate <=> Succinyl-CoA. ATP + Succinate + CoA <=> ADP + Orthophosphate + Succinyl-CoA (R00405, EC 6.2.1.5). Catalysed by succinyl-CoA synthetase alpha subunit: sucD (ACJ9PY_08200); succinyl-CoA synthetase beta subunit: sucC (ACJ9PY_08195).
* Succinate <=> Fumarate. Quinone + Succinate <=> Hydroquinone + Fumarate (R02164, EC 1.3.5.1). Catalysed by succinate dehydrogenase flavoprotein subunit: sdhA (ACJ9PY_18960); succinate dehydrogenase iron-sulfur subunit: sdhB (ACJ9PY_18955).
* L-Threonine <=> 2-Oxobutanoate. L-Threonine <=> 2-Oxobutanoate + Ammonia (R00996, EC 4.3.1.19). Catalysed by threonine dehydratase: ilvA.
* Penicillin <=> 6-Aminopenicillanate. Penicillin + H2O <=> Carboxylate + 6-Aminopenicillanate (R02170, EC 3.5.1.11). Catalysed by penicillin G amidase: ACJ9PY_24380.
* Penicillin <=> Penicilloic acid. Penicillin + H2O <=> Penicilloic acid (R06363, EC 3.5.2.6). Catalysed by beta-lactamase class A: bla (ACJ9PY_22520).
* Fe-coproporphyrin III <=> Coproporphyrin III. Fe-coproporphyrin III + 2 H+ <=> Coproporphyrin III + Fe2+ (R11329, EC 4.99.1.9). Catalysed by protoporphyrin/coproporphyrin ferrochelatase: hemH.
* Aminofructose 6-phosphate <=> Iminoerythrose 4-phosphate. Aminofructose 6-phosphate + D-Ribose 5-phosphate <=> Iminoerythrose 4-phosphate + Sedoheptulose 7-phosphate (R06590, EC 2.2.1.1). Catalysed by transketolase: ACJ9PY_05105, tkt.
* IMP <=> 1-(5'-Phosphoribosyl)-5-formamido-4-imidazolecarboxamide. IMP + H2O <=> 1-(5'-Phosphoribosyl)-5-formamido-4-imidazolecarboxamide (R01127, EC 3.5.4.10). Catalysed by phosphoribosylaminoimidazolecarboxamide formyltransferase / IMP cyclohydrolase: purH (ACJ9PY_02250).
* Xanthosine 5'-phosphate <=> Xanthine. Xanthosine 5'-phosphate + Diphosphate <=> Xanthine + 5-Phospho-alpha-D-ribose 1-diphosphate (R02142, EC 2.4.2.8). Catalysed by hypoxanthine phosphoribosyltransferase: hpt (ACJ9PY_00410).
* Xanthosine 5'-phosphate <=> Xanthosine. Xanthosine 5'-phosphate + H2O <=> Xanthosine + Orthophosphate (R02719, EC 3.1.3.5). Catalysed by 5'-nucleotidase: ACJ9PY_10355.
* Xanthosine <=> Xanthine. Xanthosine + Orthophosphate <=> Xanthine + alpha-D-Ribose 1-phosphate (R02297, EC 2.4.2.1). Catalysed by purine-nucleoside phosphorylase: deoD (ACJ9PY_15020).
* L-Asparagine <=> L-Aspartate. ATP + L-Aspartate + Ammonia <=> AMP + Diphosphate + L-Asparagine (R00483, EC 6.3.1.1). Catalysed by aspartate--ammonia ligase: asnA (ACJ9PY_20620).
* L-Asparagine <=> L-Aspartate. L-Asparagine + H2O <=> L-Aspartate + Ammonia (R00485, EC 3.5.1.1). Catalysed by L-asparaginase: ACJ9PY_14040.
* Sulfate <=> Adenylyl sulfate. ATP + Sulfate <=> Diphosphate + Adenylyl sulfate (R00529, EC 2.7.7.4). Catalysed by sulfate adenylyltransferase: sat (ACJ9PY_13275).
* L-Asparagine <=> L-Aspartate. ATP + L-Aspartate + L-Glutamine + H2O <=> AMP + Diphosphate + L-Asparagine + L-Glutamate (R00578, EC 6.3.5.4). Catalysed by asparagine synthase (glutamine-hydrolysing): asnB (ACJ9PY_06090), ACJ9PY_18210.
* (S)-Lactate <=> Pyruvate. (S)-Lactate + NAD+ <=> Pyruvate + NADH + H+ (R00703, EC 1.1.1.27). Catalysed by L-lactate dehydrogenase: ACJ9PY_08875.
* Ethanol <=> Acetaldehyde. Ethanol + NAD+ <=> Acetaldehyde + NADH + H+ (R00754, EC 1.1.1.1). Catalysed by S-(hydroxymethyl)glutathione dehydrogenase / alcohol dehydrogenase: ACJ9PY_04090; alcohol dehydrogenase, propanol-preferring: adhP (ACJ9PY_02470).
* 5-Phosphoribosylamine <=> 5-Phospho-alpha-D-ribose 1-diphosphate. 5-Phosphoribosylamine + Diphosphate + L-Glutamate <=> L-Glutamine + 5-Phospho-alpha-D-ribose 1-diphosphate + H2O (R01072, EC 2.4.2.14). Catalysed by amidophosphoribosyltransferase: purF (ACJ9PY_02235).
* L-Leucine <=> 4-Methyl-2-oxopentanoate. L-Leucine + 2-Oxoglutarate <=> 4-Methyl-2-oxopentanoate + L-Glutamate (R01090, EC 2.6.1.42). Catalysed by branched-chain amino acid aminotransferase: ACJ9PY_13395.
* alpha-D-Glucose <=> beta-D-Glucose (R01602, EC 5.1.3.3). Catalysed by aldose 1-epimerase: ACJ9PY_14395.
* Apo-[acyl-carrier protein] <=> Acyl-carrier protein. CoA + Apo-[acyl-carrier protein] <=> Adenosine 3',5'-bisphosphate + Acyl-carrier protein (R01625, EC 2.7.8.7). Catalysed by holo-[acyl-carrier protein] synthase: acpS (ACJ9PY_01455).
* N-Acetylornithine <=> N-Acetyl-L-glutamate 5-semialdehyde. N-Acetylornithine + 2-Oxoglutarate <=> N-Acetyl-L-glutamate 5-semialdehyde + L-Glutamate (R02283, EC 2.6.1.11). Catalysed by acetylornithine/N-succinyldiaminopimelate aminotransferase: ACJ9PY_06215.
* 5-Phosphoribosylamine <=> 5'-Phosphoribosylglycinamide. ATP + 5-Phosphoribosylamine + Glycine <=> ADP + Orthophosphate + 5'-Phosphoribosylglycinamide (R04144, EC 6.3.4.13). Catalysed by phosphoribosylamine---glycine ligase: purD (ACJ9PY_02255).
* 5'-Phosphoribosylglycinamide <=> 5'-Phosphoribosyl-N-formylglycinamide. 10-Formyltetrahydrofolate + 5'-Phosphoribosylglycinamide <=> Tetrahydrofolate + 5'-Phosphoribosyl-N-formylglycinamide (R04325, EC 2.1.2.2). Catalysed by phosphoribosylglycinamide formyltransferase 1: purN (ACJ9PY_02245).
* 5'-Phosphoribosyl-N-formylglycinamide <=> 2-(Formamido)-N1-(5'-phosphoribosyl)acetamidine. ATP + 5'-Phosphoribosyl-N-formylglycinamide + L-Glutamine + H2O <=> ADP + Orthophosphate + 2-(Formamido)-N1-(5'-phosphoribosyl)acetamidine + L-Glutamate (R04463, EC 6.3.5.3). Catalysed by phosphoribosylformylglycinamidine synthase subunit PurS: purS (ACJ9PY_02220); phosphoribosylformylglycinamidine synthase subunit PurQ / glutaminase: purQ; phosphoribosylformylglycinamidine synthase subunit PurL: purL (ACJ9PY_02230).
* 2-(Formamido)-N1-(5'-phosphoribosyl)acetamidine <=> Aminoimidazole ribotide. ATP + 2-(Formamido)-N1-(5'-phosphoribosyl)acetamidine <=> ADP + Orthophosphate + Aminoimidazole ribotide (R04208, EC 6.3.3.1). Catalysed by phosphoribosylformylglycinamidine cyclo-ligase: purM (ACJ9PY_02240).
* Aminoimidazole ribotide <=> 5-Carboxyamino-1-(5-phospho-D-ribosyl)imidazole. ATP + Aminoimidazole ribotide + HCO3- <=> ADP + Orthophosphate + 5-Carboxyamino-1-(5-phospho-D-ribosyl)imidazole (R07404, EC 6.3.4.18). Catalysed by 5-(carboxyamino)imidazole ribonucleotide synthase: purK (ACJ9PY_02205).
* 1-(5-Phospho-D-ribosyl)-5-amino-4-imidazolecarboxylate <=> 1-(5'-Phosphoribosyl)-5-amino-4-(N-succinocarboxamide)-imidazole. ATP + 1-(5-Phospho-D-ribosyl)-5-amino-4-imidazolecarboxylate + L-Aspartate <=> ADP + Orthophosphate + 1-(5'-Phosphoribosyl)-5-amino-4-(N-succinocarboxamide)-imidazole (R04591, EC 6.3.2.6). Catalysed by phosphoribosylaminoimidazole-succinocarboxamide synthase: purC (ACJ9PY_02215).
* 1-(5'-Phosphoribosyl)-5-amino-4-(N-succinocarboxamide)-imidazole <=> 1-(5'-Phosphoribosyl)-5-amino-4-imidazolecarboxamide. 1-(5'-Phosphoribosyl)-5-amino-4-(N-succinocarboxamide)-imidazole <=> Fumarate + 1-(5'-Phosphoribosyl)-5-amino-4-imidazolecarboxamide (R04559, EC 4.3.2.2). Catalysed by adenylosuccinate lyase: purB (ACJ9PY_02210).
* 1-(5'-Phosphoribosyl)-5-amino-4-imidazolecarboxamide <=> 1-(5'-Phosphoribosyl)-5-formamido-4-imidazolecarboxamide. 10-Formyltetrahydrofolate + 1-(5'-Phosphoribosyl)-5-amino-4-imidazolecarboxamide <=> Tetrahydrofolate + 1-(5'-Phosphoribosyl)-5-formamido-4-imidazolecarboxamide (R04560, EC 2.1.2.3). Catalysed by phosphoribosylaminoimidazolecarboxamide formyltransferase / IMP cyclohydrolase: purH.
* UDP-glucose <=> D-Glucose 1-phosphate. UTP + D-Glucose 1-phosphate <=> Diphosphate + UDP-glucose (R00289, EC 2.7.7.9). Catalysed by UTP--glucose-1-phosphate uridylyltransferase: galU (ACJ9PY_04590), galU (ACJ9PY_13070), galU (ACJ9PY_18280), galU (ACJ9PY_18355), galU (ACJ9PY_23270).
* D-Fructose <=> D-Fructose 6-phosphate. ATP + D-Fructose <=> ADP + D-Fructose 6-phosphate (R00760, EC 2.7.1.4). Catalysed by fructokinase: ACJ9PY_01935.
* (S)-3-Methyl-2-oxopentanoic acid + Enzyme N6-(lipoyl)lysine <=> [Dihydrolipoyllysine-residue (2-methylpropanoyl)transferase] S-(2-methylbutanoyl)dihydrolipoyllysine + CO2 (R04225, EC 1.2.4.4). Catalysed by 2-oxoisovalerate dehydrogenase E1 component subunit beta: ACJ9PY_17185.
* Enzyme N6-(dihydrolipoyl)lysine + NAD+ <=> Enzyme N6-(lipoyl)lysine + NADH + H+ (R07618, EC 1.8.1.4). Catalysed by dihydrolipoyl dehydrogenase: lpdA.

## Other genes on the map
* plsX (ACJ9PY_08090): phosphate acyltransferase [K03621; EC 2.3.1.274]

## Modules complete in this genome
* Lysine biosynthesis, DAP aminotransferase pathway, aspartate => lysine (M00527)
* Valine/isoleucine biosynthesis, pyruvate => valine / 2-oxobutanoate => isoleucine (M00019)
* Cysteine biosynthesis, serine => cysteine (M00021)
* Shikimate pathway, phosphoenolpyruvate + erythrose-4P => chorismate (M00022)
* Tryptophan biosynthesis, chorismate => tryptophan (M00023)
* Histidine biosynthesis, PRPP => histidine (M00026)
* Glyoxylate cycle (M00012)
* Menaquinone biosynthesis, chorismate (+ polyprenyl-PP) => menaquinol (M00116)
* Pantothenate biosynthesis, valine/L-aspartate => pantothenate (M00119)
* C5 isoprenoid biosynthesis, non-mevalonate pathway (M00096)
* Leucine biosynthesis, 2-oxoisovalerate => 2-oxoisocaproate (M00432)
